A KEGG organism pathway
Organism: Hydrogenophaga sp. BPS33 (Prokaryotes > Bacteria > Betaproteobacteria > Hydrogenophaga) (part 1 of 3)
Derived from the reference map by orthology, which does not show that the pathway is active here.

[Reaction sequence 1]
1) Catechol <=> 2-Hydroxymuconate semialdehyde. Catechol + Oxygen <=> 2-Hydroxymuconate semialdehyde (R00816, EC 1.13.11.2). Catalysed by catechol 2,3-dioxygenase: F9K07_02730.
2) 2-Hydroxymuconate semialdehyde <=> 2-Hydroxymuconate. 2-Hydroxymuconate semialdehyde + NAD+ + H2O <=> 2-Hydroxymuconate + NADH + H+ (R02762, EC 1.2.1.85). Catalysed by aminomuconate-semialdehyde/2-hydroxymuconate-6-semialdehyde dehydrogenase: F9K07_02745.
3) 2-Hydroxymuconate <=> gamma-Oxalocrotonate (R03966, EC 5.3.2.6). Catalysed by 4-oxalocrotonate tautomerase: F9K07_02780.
4) gamma-Oxalocrotonate <=> 2-Hydroxy-2,4-pentadienoate. gamma-Oxalocrotonate <=> 2-Hydroxy-2,4-pentadienoate + CO2 (R02602, EC 4.1.1.77). Catalysed by 2-oxo-3-hexenedioate decarboxylase: dmpH (F9K07_02755).
  Alternative to steps 2-4: 2-Hydroxymuconate semialdehyde <=> 2-Hydroxy-2,4-pentadienoate. 2-Hydroxy-2,4-pentadienoate + Formate <=> 2-Hydroxymuconate semialdehyde + H2O (R02604, EC 3.7.1.9). Catalysed by 2-hydroxymuconate-semialdehyde hydrolase: F9K07_02740, F9K07_09975, F9K07_30355.
5) 2-Hydroxy-2,4-pentadienoate <=> 4-Hydroxy-2-oxopentanoate. 2-Hydroxy-2,4-pentadienoate + H2O <=> 4-Hydroxy-2-oxopentanoate (R02601, EC 4.2.1.80). Catalysed by 2-keto-4-pentenoate hydratase: F9K07_08485, mhpD (F9K07_11460); 2-oxopent-4-enoate/cis-2-oxohex-4-enoate hydratase: dmpE (F9K07_02750).
6) 4-Hydroxy-2-oxopentanoate <=> Pyruvate + Acetaldehyde. Acetaldehyde + Pyruvate <=> 4-Hydroxy-2-oxopentanoate (R00750, EC 4.1.3.39). Catalysed by 4-hydroxy-2-oxovalerate/4-hydroxy-2-oxohexanoate aldolase: dmpG (F9K07_02775), dmpG (F9K07_11450), dmpG (F9K07_31030).
7) Acetaldehyde <=> Acetyl-CoA. Acetaldehyde + CoA + NAD+ <=> Acetyl-CoA + NADH + H+ (R00228, EC 1.2.1.10). Catalysed by acetaldehyde/propanal dehydrogenase: F9K07_02770, F9K07_11455.
8) New starting compound: 4-Methylcatechol <=> 2-Hydroxy-5-methyl-cis,cis-muconic semialdehyde. 4-Methylcatechol + Oxygen <=> 2-Hydroxy-5-methyl-cis,cis-muconic semialdehyde (R05295, EC 1.13.11.2). Catalysed by catechol 2,3-dioxygenase: F9K07_02730.
9) 2-Hydroxy-5-methyl-cis,cis-muconic semialdehyde <=> 2-Hydroxy-5-methyl-cis,cis-muconate. 2-Hydroxy-5-methyl-cis,cis-muconic semialdehyde + NAD+ + H2O <=> 2-Hydroxy-5-methyl-cis,cis-muconate + NADH + H+ (R05353, EC 1.2.1.85). Catalysed by aminomuconate-semialdehyde/2-hydroxymuconate-6-semialdehyde dehydrogenase: F9K07_02745.
10) 2-Hydroxy-5-methyl-cis,cis-muconate <=> 2-Oxo-5-methyl-cis-muconate (R05389, EC 5.3.2.6). Catalysed by 4-oxalocrotonate tautomerase: F9K07_02780.
11) 2-Oxo-5-methyl-cis-muconate <=> 2-Hydroxy-cis-hex-2,4-dienoate. 2-Oxo-5-methyl-cis-muconate <=> 2-Hydroxy-cis-hex-2,4-dienoate + CO2 (R05374, EC 4.1.1.77). Catalysed by 2-oxo-3-hexenedioate decarboxylase: dmpH.
  Alternative to steps 9-11: 2-Hydroxy-5-methyl-cis,cis-muconic semialdehyde <=> 2-Hydroxy-cis-hex-2,4-dienoate. 2-Hydroxy-5-methyl-cis,cis-muconic semialdehyde + H2O <=> Formate + 2-Hydroxy-cis-hex-2,4-dienoate (R05865, EC 3.7.1.9). Catalysed by 2-hydroxymuconate-semialdehyde hydrolase: F9K07_02740, F9K07_09975, F9K07_30355.
12) 2-Hydroxy-cis-hex-2,4-dienoate <=> 4-Hydroxy-2-oxohexanoic acid. 2-Hydroxy-cis-hex-2,4-dienoate + H2O <=> 4-Hydroxy-2-oxohexanoic acid (R05864, EC 4.2.1.132). Catalysed by 2-oxopent-4-enoate/cis-2-oxohex-4-enoate hydratase: dmpE.
13) 4-Hydroxy-2-oxohexanoic acid <=> Pyruvate + Propanal. Propanal + Pyruvate <=> 4-Hydroxy-2-oxohexanoic acid (R05298, EC 4.1.3.43). Catalysed by 4-hydroxy-2-oxovalerate/4-hydroxy-2-oxohexanoate aldolase: dmpG.
14) Propanal <=> Propanoyl-CoA. Propanal + NAD+ + CoA <=> Propanoyl-CoA + NADH + H+ (R09097, EC 1.2.1.87). Catalysed by acetaldehyde/propanal dehydrogenase: F9K07_02770, F9K07_11455.

[Reaction sequence 2]
1) L-Aspartate <=> 4-Phospho-L-aspartate. ATP + L-Aspartate <=> ADP + 4-Phospho-L-aspartate (R00480, EC 2.7.2.4). Catalysed by aspartate kinase: F9K07_18850.
2) 4-Phospho-L-aspartate <=> L-Aspartate 4-semialdehyde. L-Aspartate 4-semialdehyde + Orthophosphate + NADP+ <=> 4-Phospho-L-aspartate + NADPH + H+ (R02291, EC 1.2.1.11). Catalysed by aspartate-semialdehyde dehydrogenase: asd (F9K07_09630).
3) L-Aspartate 4-semialdehyde <=> L-2,4-Diaminobutanoate. L-Glutamate + L-Aspartate 4-semialdehyde <=> 2-Oxoglutarate + L-2,4-Diaminobutanoate (R06977, EC 2.6.1.76). Catalysed by diaminobutyrate-2-oxoglutarate transaminase: ectB (F9K07_04925).
4) L-2,4-Diaminobutanoate <=> N(gamma)-Acetyldiaminobutyrate. L-2,4-Diaminobutanoate + Acetyl-CoA <=> N(gamma)-Acetyldiaminobutyrate + CoA (R06978, EC 2.3.1.178). Catalysed by L-2,4-diaminobutyric acid acetyltransferase: ectA (F9K07_04920).
5) N(gamma)-Acetyldiaminobutyrate <=> Ectoine. N(gamma)-Acetyldiaminobutyrate <=> H2O + Ectoine (R06979, EC 4.2.1.108). Catalysed by L-ectoine synthase: F9K07_04930.

[Reaction sequence 3]
1) D-Fructose 6-phosphate + D-Glyceraldehyde 3-phosphate <=> D-Erythrose 4-phosphate + D-Xylulose 5-phosphate (R01067, EC 2.2.1.1). Catalysed by transketolase: tkt (F9K07_29020).
2) D-Erythrose 4-phosphate + D-Fructose 6-phosphate <=> Sedoheptulose 7-phosphate + D-Glyceraldehyde 3-phosphate. Sedoheptulose 7-phosphate + D-Glyceraldehyde 3-phosphate <=> D-Erythrose 4-phosphate + D-Fructose 6-phosphate (R08575, EC 2.2.1.2). Catalysed by transaldolase: tal (F9K07_25550).
3) Sedoheptulose 7-phosphate + D-Glyceraldehyde 3-phosphate <=> D-Ribose 5-phosphate + D-Xylulose 5-phosphate (R01641, EC 2.2.1.1). Catalysed by transketolase: tkt.
4) D-Xylulose 5-phosphate <=> D-Ribulose 5-phosphate. D-Ribulose 5-phosphate <=> D-Xylulose 5-phosphate (R01529, EC 5.1.3.1). Catalysed by ribulose-phosphate 3-epimerase: F9K07_26995.
5) D-Ribulose 5-phosphate <=> D-Ribose 5-phosphate. D-Ribose 5-phosphate <=> D-Ribulose 5-phosphate (R01056, EC 5.3.1.6). Catalysed by ribose 5-phosphate isomerase A: rpiA (F9K07_16480).

[Reaction sequence 4]
1) 3,4-Dihydroxyphenylacetate <=> 2-Hydroxy-5-carboxymethylmuconate semialdehyde. 3,4-Dihydroxyphenylacetate + Oxygen <=> 2-Hydroxy-5-carboxymethylmuconate semialdehyde (R03303, EC 1.13.11.15). Catalysed by 3,4-dihydroxyphenylacetate 2,3-dioxygenase: hpaD (F9K07_02260).
2) 2-Hydroxy-5-carboxymethylmuconate semialdehyde <=> 5-Carboxymethyl-2-hydroxymuconate. 2-Hydroxy-5-carboxymethylmuconate semialdehyde + NAD+ + H2O <=> 5-Carboxymethyl-2-hydroxymuconate + NADH + H+ (R04418, EC 1.1.1.312, 1.2.1.60). Catalysed by 5-carboxymethyl-2-hydroxymuconic-semialdehyde dehydrogenase: hpaE (F9K07_02255); 2-hydroxy-4-carboxymuconate semialdehyde hemiacetal dehydrogenase: F9K07_12210.
3) 5-Carboxymethyl-2-hydroxymuconate <=> 5-Carboxy-2-oxohept-3-enedioate (R04379, EC 5.3.3.10). Catalysed by 5-carboxymethyl-2-hydroxymuconate isomerase: F9K07_02265, F9K07_10690.
4) 5-Carboxy-2-oxohept-3-enedioate <=> 2-Hydroxyhepta-2,4-dienedioate. 5-Carboxy-2-oxohept-3-enedioate <=> 2-Hydroxyhepta-2,4-dienedioate + CO2 (R04380, EC 4.1.1.68). Catalysed by 5-oxopent-3-ene-1,2,5-tricarboxylate decarboxylase / 2-hydroxyhepta-2,4-diene-1,7-dioate isomerase: F9K07_02245, F9K07_02250.
5) 2-Hydroxyhepta-2,4-dienedioate <=> 2-Oxohept-3-enedioate. 2-Oxohept-3-enedioate <=> 2-Hydroxyhepta-2,4-dienedioate (R04134, EC 5.3.3.-). Catalysed by 5-oxopent-3-ene-1,2,5-tricarboxylate decarboxylase / 2-hydroxyhepta-2,4-diene-1,7-dioate isomerase: F9K07_02245, F9K07_02250.

[Reaction sequence 5]
1) beta-D-Glucose 6-phosphate <=> D-Glucono-1,5-lactone 6-phosphate. beta-D-Glucose 6-phosphate + NADP+ <=> D-Glucono-1,5-lactone 6-phosphate + NADPH + H+ (R02736, EC 1.1.1.363, 1.1.1.49). Catalysed by glucose-6-phosphate 1-dehydrogenase: zwf (F9K07_20220).
2) D-Glucono-1,5-lactone 6-phosphate <=> 6-Phospho-D-gluconate. D-Glucono-1,5-lactone 6-phosphate + H2O <=> 6-Phospho-D-gluconate (R02035, EC 3.1.1.31). Catalysed by 6-phosphogluconolactonase: pgl (F9K07_20225); 6-phosphogluconolactonase: F9K07_06560.
3) 6-Phospho-D-gluconate <=> 2-Dehydro-3-deoxy-6-phospho-D-gluconate. 6-Phospho-D-gluconate <=> 2-Dehydro-3-deoxy-6-phospho-D-gluconate + H2O (R02036, EC 4.2.1.12). Catalysed by phosphogluconate dehydratase: F9K07_20230.
4) 2-Dehydro-3-deoxy-6-phospho-D-gluconate <=> D-Glyceraldehyde 3-phosphate + Pyruvate (R05605, EC 4.1.2.14). Catalysed by 2-dehydro-3-deoxyphosphogluconate aldolase / (4S)-4-hydroxy-2-oxoglutarate aldolase: eda (F9K07_20235).

[Reaction sequence 6]
1) Catechol <=> cis,cis-Muconate. Catechol + Oxygen <=> cis,cis-Muconate (R00817, EC 1.13.11.1). Catalysed by catechol 1,2-dioxygenase: F9K07_21985.
2) cis,cis-Muconate <=> (S)-5-Oxo-2,5-dihydrofuran-2-acetate (R06989, EC 5.5.1.1). Catalysed by muconate cycloisomerase: F9K07_10865, F9K07_19210, F9K07_31110.
3) (S)-5-Oxo-2,5-dihydrofuran-2-acetate <=> 2-Oxo-2,3-dihydrofuran-5-acetate (R06990, EC 5.3.3.4). Catalysed by muconolactone D-isomerase: catC (F9K07_10860).
4) 2-Oxo-2,3-dihydrofuran-5-acetate <=> 3-Oxoadipate. 2-Oxo-2,3-dihydrofuran-5-acetate + H2O <=> 3-Oxoadipate (R02991, EC 3.1.1.24). Catalysed by 3-oxoadipate enol-lactonase: F9K07_10875, F9K07_12965.

[Reaction sequence 7]
1) Nitrate <=> Nitrite. Nitrite + Acceptor + H2O <=> Nitrate + Reduced acceptor (R00798, EC 1.7.99.-). Catalysed by nitrate reductase / nitrite oxidoreductase, alpha subunit: F9K07_14885; nitrate reductase / nitrite oxidoreductase, beta subunit: narH (F9K07_14890); assimilatory nitrate reductase catalytic subunit: F9K07_11190; nitrate reductase gamma subunit: narI (F9K07_14900).
2) Nitrite <=> Ammonia. Ammonia + 3 NAD+ + 2 H2O <=> Nitrite + 3 NADH + 3 H+ (R00787, EC 1.7.1.4). Catalysed by nitrite reductase [NAD(P)H] small subunit: nirD (F9K07_11195); nitrite reductase [NAD(P)H] large subunit: F9K07_11200. Alternatively: Ammonia + 3 NADP+ + 2 H2O <=> Nitrite + 3 NADPH + 3 H+ (R00789, EC 1.7.1.4). Catalysed by nitrite reductase [NAD(P)H] small subunit: nirD; nitrite reductase [NAD(P)H] large subunit: F9K07_11200.

[Reaction sequence 8]
1) Phthalate <=> cis-4,5-Dihydroxycyclohexa-1(6),2-diene-1,2-dicarboxylate. Phthalate + Oxygen + NADH + H+ <=> cis-4,5-Dihydroxycyclohexa-1(6),2-diene-1,2-dicarboxylate + NAD+ (R03630, EC 1.14.12.7). Catalysed by phthalate 4,5-dioxygenase: F9K07_00645, F9K07_00650, F9K07_00665, F9K07_06620, F9K07_07515, F9K07_11625, F9K07_11660, F9K07_11665, F9K07_11680, F9K07_22870, F9K07_27550, F9K07_30150, F9K07_30200, F9K07_30250, F9K07_30395, F9K07_30445; phthalate 4,5-dioxygenase reductase component: F9K07_27570.
2) cis-4,5-Dihydroxycyclohexa-1(6),2-diene-1,2-dicarboxylate <=> 4,5-Dihydroxyphthalate. cis-4,5-Dihydroxycyclohexa-1(6),2-diene-1,2-dicarboxylate + NAD+ <=> 4,5-Dihydroxyphthalate + NADH + H+ (R05275, EC 1.3.1.64). Catalysed by phthalate 4,5-cis-dihydrodiol dehydrogenase: F9K07_27565.
3) 4,5-Dihydroxyphthalate <=> 3,4-Dihydroxybenzoate. 4,5-Dihydroxyphthalate <=> 3,4-Dihydroxybenzoate + CO2 (R01635, EC 4.1.1.55). Catalysed by 4,5-dihydroxyphthalate decarboxylase: F9K07_06630, F9K07_27555.

[Reaction sequence 9]
1) Benzene <=> Phenol. Benzene + Oxygen + NADH + H+ <=> Phenol + NAD+ + H2O (R10042, EC 1.14.13.244). Catalysed by phenol/toluene 2-monooxygenase (NADH) P3/A3: F9K07_02710; phenol/toluene 2-monooxygenase (NADH) P1/A1: F9K07_02700; phenol/toluene 2-monooxygenase (NADH) P2/A2: F9K07_02705; phenol/toluene 2-monooxygenase (NADH) P4/A4: F9K07_02715; phenol/toluene 2-monooxygenase (NADH) P5/A5: F9K07_02720; phenol/toluene 2-monooxygenase (NADH) P0/A0: F9K07_02695.
2) Phenol <=> Catechol. Phenol + Oxygen + NADH + H+ <=> Catechol + NAD+ + H2O (R10043, EC 1.14.13.244). Catalysed by phenol/toluene 2-monooxygenase (NADH) P3/A3: F9K07_02710; phenol/toluene 2-monooxygenase (NADH) P1/A1: F9K07_02700; phenol/toluene 2-monooxygenase (NADH) P2/A2: F9K07_02705; phenol/toluene 2-monooxygenase (NADH) P4/A4: F9K07_02715; phenol/toluene 2-monooxygenase (NADH) P5/A5: F9K07_02720; phenol/toluene 2-monooxygenase (NADH) P0/A0: F9K07_02695.

[Reaction sequence 10]
1) Phosphoenolpyruvate + CO2 <=> Oxaloacetate. Orthophosphate + Oxaloacetate <=> H2O + Phosphoenolpyruvate + CO2 (R00345, EC 4.1.1.31). Catalysed by phosphoenolpyruvate carboxylase: F9K07_08430.
2) Oxaloacetate <=> (S)-Malate. (S)-Malate + NAD+ <=> Oxaloacetate + NADH + H+ (R00342, EC 1.1.1.37). Catalysed by malate dehydrogenase: F9K07_09695.

[Reaction sequence 11 (genes listed for only part of it)]
1) Acetyl-CoA <=> Malonyl-CoA. ATP + Acetyl-CoA + HCO3- <=> ADP + Orthophosphate + Malonyl-CoA (R00742, EC 6.4.1.2). Catalysed by acetyl-CoA carboxylase, biotin carboxylase subunit: F9K07_14635, accC (F9K07_24260); acetyl-CoA carboxylase carboxyl transferase subunit alpha: F9K07_18860; acetyl-CoA carboxylase carboxyl transferase subunit beta: F9K07_09600; acetyl-CoA carboxylase biotin carboxyl carrier protein: F9K07_13040, F9K07_14630, F9K07_24265.
2) Malonyl-CoA <=> 3-Oxopropanoate. Reaction R00740. No gene is listed for this step.
3) 3-Oxopropanoate <=> 3-Hydroxypropanoate. Reaction R09289. No gene is listed for this step.
4) 3-Hydroxypropanoate <=> 3-Hydroxypropionyl-CoA. Reaction R09286. No gene is listed for this step.
5) 3-Hydroxypropionyl-CoA <=> Propenoyl-CoA. 3-Hydroxypropionyl-CoA <=> Propenoyl-CoA + H2O (R03045, EC 4.2.1.17). Catalysed by enoyl-CoA hydratase: F9K07_05585, F9K07_24065; 3-hydroxyacyl-CoA dehydrogenase / enoyl-CoA hydratase / 3-hydroxybutyryl-CoA epimerase: F9K07_03155, F9K07_13550.
6) Propenoyl-CoA <=> Propanoyl-CoA. Propanoyl-CoA + NADP+ <=> Propenoyl-CoA + NADPH + H+ (R00919, EC 1.3.1.-). Catalysed by acrylyl-CoA reductase (NADPH): F9K07_16305.
7) Propanoyl-CoA <=> (S)-Methylmalonyl-CoA. ATP + Propanoyl-CoA + HCO3- <=> ADP + Orthophosphate + (S)-Methylmalonyl-CoA (R01859, EC 6.4.1.3). Catalysed by propionyl-CoA carboxylase alpha subunit: F9K07_13805; propionyl-CoA carboxylase beta subunit: F9K07_13800.
8) (S)-Methylmalonyl-CoA <=> (R)-Methylmalonyl-CoA. Reaction R02765. No gene is listed for this step.
9) (R)-Methylmalonyl-CoA <=> Succinyl-CoA (R00833, EC 5.4.99.2). Catalysed by methylmalonyl-CoA mutase: scpA (F9K07_13780); methylmalonyl-CoA mutase, N-terminal domain: F9K07_00545, F9K07_01795; methylmalonyl-CoA mutase, C-terminal domain: F9K07_00550, F9K07_01800.
10) Succinyl-CoA <=> Succinate. Reaction R00406. No gene is listed for this step.
11) Succinate <=> Fumarate. Quinone + Succinate <=> Hydroquinone + Fumarate (R02164, EC 1.3.5.1). Catalysed by succinate dehydrogenase flavoprotein subunit: F9K07_09675; succinate dehydrogenase iron-sulfur subunit: F9K07_09670, F9K07_14955; succinate dehydrogenase cytochrome b subunit: sdhC (F9K07_09685); succinate dehydrogenase membrane anchor subunit: sdhD (F9K07_09680).
12) Fumarate <=> (S)-Malate. (S)-Malate <=> Fumarate + H2O (R01082, EC 4.2.1.2). Catalysed by fumarate hydratase, class I: F9K07_17070; fumarate hydratase subunit alpha: F9K07_17275; fumarate hydratase subunit beta: F9K07_17280; fumarate hydratase, class II: fumC (F9K07_17040).
13) (S)-Malate <=> L-Malyl-CoA. Reaction R00406. No gene is listed for this step.
14) L-Malyl-CoA <=> Acetyl-CoA + Glyoxylate (R00473, EC 4.1.3.24). Catalysed by malyl-CoA/(S)-citramalyl-CoA lyase: F9K07_00140.
15) From the product of step 6: Propanoyl-CoA <=> L-erythro-3-Methylmalyl-CoA. Propanoyl-CoA + Glyoxylate <=> L-erythro-3-Methylmalyl-CoA (R00934, EC 4.1.3.24). Catalysed by malyl-CoA/(S)-citramalyl-CoA lyase: F9K07_00140.
16) L-erythro-3-Methylmalyl-CoA <=> 2-Methylfumaryl-CoA. Reaction R05076. No gene is listed for this step.
17) 2-Methylfumaryl-CoA <=> 3-Methylfumaryl-CoA (R09283, EC 5.4.1.3). Catalysed by 2-methylfumaryl-CoA isomerase: F9K07_11940.
18) 3-Methylfumaryl-CoA <=> (3S)-Citramalyl-CoA. 3-Methylfumaryl-CoA + H2O <=> (3S)-Citramalyl-CoA (R09282, EC 4.2.1.153). Catalysed by 3-methylfumaryl-CoA hydratase: F9K07_24625, F9K07_27755.
19) (3S)-Citramalyl-CoA <=> Acetyl-CoA + Pyruvate (R00237, EC 4.1.3.25). Catalysed by malyl-CoA/(S)-citramalyl-CoA lyase: F9K07_00140.

[Reaction sequence 12 (genes listed for only part of it)]
1) CO2 + D-Ribulose 1,5-bisphosphate <=> 3-Phospho-D-glycerate. Reaction R00024. No gene is listed for this step.
2) 3-Phospho-D-glycerate <=> 3-Phospho-D-glyceroyl phosphate. ATP + 3-Phospho-D-glycerate <=> ADP + 3-Phospho-D-glyceroyl phosphate (R01512, EC 2.7.2.3). Catalysed by phosphoglycerate kinase: F9K07_28340.
3) 3-Phospho-D-glyceroyl phosphate <=> D-Glyceraldehyde 3-phosphate. D-Glyceraldehyde 3-phosphate + Orthophosphate + NAD+ <=> 3-Phospho-D-glyceroyl phosphate + NADH + H+ (R01061, EC 1.2.1.12). Catalysed by glyceraldehyde 3-phosphate dehydrogenase (phosphorylating): gap (F9K07_29015).
4) D-Glyceraldehyde 3-phosphate <=> Glycerone phosphate (R01015, EC 5.3.1.1). Catalysed by triosephosphate isomerase (TIM): F9K07_11270.
5) D-Glyceraldehyde 3-phosphate + Glycerone phosphate <=> D-Fructose 1,6-bisphosphate. D-Fructose 1,6-bisphosphate <=> Glycerone phosphate + D-Glyceraldehyde 3-phosphate (R01068, EC 4.1.2.13). Catalysed by fructose-bisphosphate aldolase, class II: F9K07_03295.
6) D-Fructose 1,6-bisphosphate <=> D-Fructose 6-phosphate. D-Fructose 1,6-bisphosphate + H2O <=> D-Fructose 6-phosphate + Orthophosphate (R00762, EC 3.1.3.11). Catalysed by fructose-1,6-bisphosphatase I: F9K07_22550.
7) D-Fructose 6-phosphate + D-Glyceraldehyde 3-phosphate <=> D-Erythrose 4-phosphate + D-Xylulose 5-phosphate. Reaction R01067 (tkt), as in step 1 of reaction sequence 3.
8) D-Erythrose 4-phosphate + Glycerone phosphate <=> Sedoheptulose 1,7-bisphosphate. Sedoheptulose 1,7-bisphosphate <=> Glycerone phosphate + D-Erythrose 4-phosphate (R01829, EC 4.1.2.13). Catalysed by fructose-bisphosphate aldolase, class II: F9K07_03295.
9) From the product of step 7: D-Erythrose 4-phosphate + D-Fructose 6-phosphate <=> Sedoheptulose 7-phosphate + D-Glyceraldehyde 3-phosphate. Reaction R08575 (tal), as in step 2 of reaction sequence 3.
10) From the product of step 8: Sedoheptulose 1,7-bisphosphate <=> Sedoheptulose 7-phosphate. Reaction R01845. No gene is listed for this step.
11) Sedoheptulose 7-phosphate + D-Glyceraldehyde 3-phosphate <=> D-Ribose 5-phosphate + D-Xylulose 5-phosphate. Reaction R01641 (tkt), as in step 3 of reaction sequence 3.
12) D-Ribose 5-phosphate <=> D-Ribulose 5-phosphate. Reaction R01056 (rpiA), as in step 5 of reaction sequence 3.
13) From the product of step 11: D-Xylulose 5-phosphate <=> D-Ribulose 5-phosphate. Reaction R01529 (F9K07_26995), as in step 4 of reaction sequence 3.
14) D-Ribulose 5-phosphate <=> D-Ribulose 1,5-bisphosphate. Reaction R01523. No gene is listed for this step.

[Reaction sequence 13 (genes listed for only part of it)]
1) beta-D-Glucose 6-phosphate <=> D-Glucono-1,5-lactone 6-phosphate. Reaction R02736 (zwf), as in step 1 of reaction sequence 5. Alternatively: beta-D-Glucose 6-phosphate + NAD+ <=> D-Glucono-1,5-lactone 6-phosphate + NADH + H+ (R10907, EC 1.1.1.363). Catalysed by glucose-6-phosphate 1-dehydrogenase: zwf.
2) D-Glucono-1,5-lactone 6-phosphate <=> 6-Phospho-D-gluconate. Reaction R02035 (pgl, F9K07_06560), as in step 2 of reaction sequence 5.
3) 6-Phospho-D-gluconate <=> D-Ribulose 5-phosphate. Reaction R01528 or R10221. No gene is listed for this step.
4) D-Ribulose 5-phosphate <=> D-Xylulose 5-phosphate. Reaction R01529 (F9K07_26995), as in step 4 of reaction sequence 3.
5) From the product of step 3: D-Ribulose 5-phosphate <=> D-Ribose 5-phosphate. Reaction R01056 (rpiA), as in step 5 of reaction sequence 3.
6) D-Ribose 5-phosphate + D-Xylulose 5-phosphate <=> Sedoheptulose 7-phosphate + D-Glyceraldehyde 3-phosphate. Reaction R01641 (tkt), as in step 3 of reaction sequence 3.
7) Sedoheptulose 7-phosphate + D-Glyceraldehyde 3-phosphate <=> D-Erythrose 4-phosphate + D-Fructose 6-phosphate. Reaction R08575 (tal), as in step 2 of reaction sequence 3.
8) D-Erythrose 4-phosphate + D-Xylulose 5-phosphate <=> D-Fructose 6-phosphate + D-Glyceraldehyde 3-phosphate. Reaction R01067 (tkt), as in step 1 of reaction sequence 3.
9) D-Fructose 6-phosphate <=> alpha-D-Glucose 6-phosphate. alpha-D-Glucose 6-phosphate <=> D-Fructose 6-phosphate (R13199, EC 5.3.1.9). Catalysed by glucose-6-phosphate isomerase: F9K07_20240.
10) alpha-D-Glucose 6-phosphate <=> beta-D-Glucose 6-phosphate (R02739, EC 5.3.1.9). Catalysed by glucose-6-phosphate isomerase: F9K07_20240.

[Reaction sequence 14 (genes listed for only part of it)]
1) Acetyl-CoA <=> Pyruvate. Reaction R01196. No gene is listed for this step.
2) Pyruvate <=> Phosphoenolpyruvate. ATP + Pyruvate + H2O <=> AMP + Phosphoenolpyruvate + Orthophosphate (R00199, EC 2.7.9.2). Catalysed by pyruvate, water dikinase: ppsA (F9K07_18170).
3) Phosphoenolpyruvate <=> Oxaloacetate. Reaction R00345 (F9K07_08430), as in step 1 of reaction sequence 10.
4) Oxaloacetate <=> (S)-Malate. Reaction R00342 (F9K07_09695), as in step 2 of reaction sequence 10.
5) (S)-Malate <=> Fumarate. Reaction R01082 (F9K07_17070, F9K07_17275, F9K07_17280, fumC), as in step 12 of reaction sequence 11.
6) Fumarate <=> Succinate. Reaction R02164 (F9K07_09675, F9K07_09670, F9K07_14955, sdhC, sdhD), as in step 11 of reaction sequence 11.
7) Succinate <=> Succinyl-CoA. ATP + Succinate + CoA <=> ADP + Orthophosphate + Succinyl-CoA (R00405, EC 6.2.1.5). Catalysed by succinyl-CoA synthetase alpha subunit: F9K07_04870, sucD (F9K07_28935); succinyl-CoA synthetase beta subunit: F9K07_04860, sucC (F9K07_28940).
8) Succinyl-CoA <=> Succinate semialdehyde. Reaction R09280. No gene is listed for this step.
9) Succinate semialdehyde <=> 4-Hydroxybutanoic acid. Reaction R09281. No gene is listed for this step.
10) 4-Hydroxybutanoic acid <=> 4-Hydroxybutyryl-CoA. Reaction R09279. No gene is listed for this step.
11) 4-Hydroxybutyryl-CoA <=> Crotonoyl-CoA. Reaction R10782. No gene is listed for this step.
12) Crotonoyl-CoA <=> (S)-3-Hydroxybutanoyl-CoA. (S)-3-Hydroxybutanoyl-CoA <=> Crotonoyl-CoA + H2O (R03026, EC 4.2.1.17). Catalysed by enoyl-CoA hydratase: F9K07_05585, F9K07_24065; 3-hydroxyacyl-CoA dehydrogenase / enoyl-CoA hydratase / 3-hydroxybutyryl-CoA epimerase: F9K07_03155, F9K07_13550; enoyl-CoA hydratase: F9K07_05255.
13) (S)-3-Hydroxybutanoyl-CoA <=> Acetoacetyl-CoA. (S)-3-Hydroxybutanoyl-CoA + NAD+ <=> Acetoacetyl-CoA + NADH + H+ (R01975, EC 1.1.1.35). Catalysed by 3-hydroxyacyl-CoA dehydrogenase / enoyl-CoA hydratase / 3-hydroxybutyryl-CoA epimerase: F9K07_03155, F9K07_13550; 3-hydroxyacyl-CoA dehydrogenase: F9K07_02985, F9K07_05475, F9K07_06875, F9K07_14670, F9K07_22230.
14) Acetoacetyl-CoA <=> Acetyl-CoA. 2 Acetyl-CoA <=> CoA + Acetoacetyl-CoA (R00238, EC 2.3.1.16, 2.3.1.9). Catalysed by acetyl-CoA C-acetyltransferase: F9K07_02645, F9K07_02990, F9K07_03150, F9K07_03920, F9K07_04845, F9K07_06790, F9K07_08235, F9K07_10765, F9K07_12110, F9K07_13555, F9K07_13670, F9K07_14675, F9K07_21670, F9K07_22105, F9K07_22225, F9K07_24720, F9K07_26065; acetyl-CoA acyltransferase: F9K07_02990, F9K07_14675, F9K07_03075, F9K07_05485, F9K07_07780.

[Reaction sequence 15 (genes listed for only part of it)]
1) Acetyl-CoA <=> Pyruvate. Reaction R01196 or R10866. No gene is listed for this step.
2) Pyruvate <=> Phosphoenolpyruvate. Reaction R00199 (ppsA), as in step 2 of reaction sequence 14.
3) Phosphoenolpyruvate <=> Oxaloacetate. Reaction R00345 (F9K07_08430), as in step 1 of reaction sequence 10.
4) Oxaloacetate <=> (S)-Malate. Reaction R00342 (F9K07_09695), as in step 2 of reaction sequence 10.
5) (S)-Malate <=> Fumarate. Reaction R01082 (F9K07_17070, F9K07_17275, F9K07_17280, fumC), as in step 12 of reaction sequence 11.
6) Fumarate <=> Succinate. Reaction R02164 (F9K07_09675, F9K07_09670, F9K07_14955, sdhC, sdhD), as in step 11 of reaction sequence 11.
7) Succinate <=> Succinyl-CoA. Reaction R00405 (F9K07_04870, sucD, F9K07_04860, sucC), as in step 7 of reaction sequence 14.
8) Succinyl-CoA <=> 2-Oxoglutarate. Reaction R01197. No gene is listed for this step.
9) 2-Oxoglutarate <=> Isocitrate. Isocitrate + NADP+ <=> 2-Oxoglutarate + CO2 + NADPH + H+ (R00267, EC 1.1.1.42). Catalysed by isocitrate dehydrogenase: F9K07_14205, F9K07_14215.
10) Isocitrate <=> cis-Aconitate. Isocitrate <=> cis-Aconitate + H2O (R01900, EC 4.2.1.3). Catalysed by aconitate hydratase 2 / 2-methylisocitrate dehydratase: acnB (F9K07_09705); aconitate hydratase A / 2-methylisocitrate dehydratase: F9K07_09725.
11) cis-Aconitate <=> Citrate. Citrate <=> cis-Aconitate + H2O (R01325, EC 4.2.1.3). Catalysed by aconitate hydratase 2 / 2-methylisocitrate dehydratase: acnB; aconitate hydratase A / 2-methylisocitrate dehydratase: F9K07_09725.
12) Citrate <=> (3S)-Citryl-CoA. Reaction R01322. No gene is listed for this step.
13) (3S)-Citryl-CoA <=> Oxaloacetate + Acetyl-CoA. Reaction R00354. No gene is listed for this step.

[Reaction sequence 16 (genes listed for only part of it)]
1) L-Lysine <=> 5-Aminopentanamide. L-Lysine + Oxygen <=> 5-Aminopentanamide + CO2 + H2O (R00449, EC 1.13.12.2). Catalysed by lysine 2-monooxygenase: F9K07_27130.
2) 5-Aminopentanamide <=> 5-Aminopentanoate. 5-Aminopentanamide + H2O <=> 5-Aminopentanoate + Ammonia (R02273, EC 3.5.1.30). Catalysed by 5-aminopentanamidase: F9K07_27135.
3) 5-Aminopentanoate <=> 5-Oxopentanoate. Reaction R02274. No gene is listed for this step.
4) 5-Oxopentanoate <=> Glutarate. 5-Oxopentanoate + NAD+ + H2O <=> Glutarate + NADH + H+ (R02401, EC 1.2.1.20). Catalysed by succinate-semialdehyde dehydrogenase / glutarate-semialdehyde dehydrogenase: F9K07_01505, F9K07_03035, F9K07_03845, F9K07_07155, F9K07_12015.
5) Glutarate + 2-Oxoglutarate <=> (S)-2-Hydroxyglutarate + Succinate. Glutarate + 2-Oxoglutarate + Oxygen <=> (S)-2-Hydroxyglutarate + Succinate + CO2 (R12216, EC 1.14.11.64). Catalysed by glutarate dioxygenase: csiD (F9K07_22130).
6) (S)-2-Hydroxyglutarate <=> 2-Oxoglutarate. Reaction R12217. No gene is listed for this step.
7) From the product of step 4: Glutarate <=> Glutaryl-CoA. Glutarate + Succinyl-CoA <=> Glutaryl-CoA + Succinate (R13035, EC 2.8.3.-). Catalysed by glutaryl-CoA transferase: F9K07_02470, F9K07_10030.
8) Glutaryl-CoA <=> Crotonoyl-CoA. Glutaryl-CoA + Electron-transferring flavoprotein <=> Crotonoyl-CoA + Reduced electron-transferring flavoprotein + CO2 (R02488, EC 1.3.8.6). Catalysed by glutaryl-CoA dehydrogenase: F9K07_21640.
9) Crotonoyl-CoA <=> (S)-3-Hydroxybutanoyl-CoA. Reaction R03026 (F9K07_05585, F9K07_24065, F9K07_03155, F9K07_13550, F9K07_05255), as in step 12 of reaction sequence 14.
10) (S)-3-Hydroxybutanoyl-CoA <=> Acetoacetyl-CoA. Reaction R01975 (F9K07_03155, F9K07_13550, F9K07_02985, F9K07_05475, F9K07_06875, F9K07_14670, F9K07_22230), as in step 13 of reaction sequence 14.
11) Acetoacetyl-CoA <=> Acetyl-CoA. Reaction R00238 (F9K07_02645, F9K07_02990, F9K07_03150, F9K07_03920, F9K07_04845, F9K07_06790, F9K07_08235, F9K07_10765, F9K07_12110, F9K07_13555, F9K07_13670, F9K07_14675, F9K07_21670, F9K07_22105, F9K07_22225, F9K07_24720, F9K07_26065, F9K07_03075, F9K07_05485, F9K07_07780), as in step 14 of reaction sequence 14.

[Reaction sequence 17 (genes listed for only part of it)]
1) Glycine <=> L-Serine. 5,10-Methylenetetrahydrofolate + Glycine + H2O <=> Tetrahydrofolate + L-Serine (R00945, EC 2.1.2.1). Catalysed by glycine hydroxymethyltransferase: F9K07_18920.
2) L-Serine <=> Hydroxypyruvate. Reaction R00588. No gene is listed for this step.
3) Hydroxypyruvate <=> D-Glycerate. D-Glycerate + NAD+ <=> Hydroxypyruvate + NADH + H+ (R01388, EC 1.1.1.81). Catalysed by glyoxylate/hydroxypyruvate/2-ketogluconate reductase: F9K07_12330, F9K07_16955; glyoxylate/hydroxypyruvate reductase: F9K07_04000.
4) D-Glycerate <=> 2-Phospho-D-glycerate. D-Glycerate + ATP <=> 2-Phospho-D-glycerate + ADP (R08572, EC 2.7.1.165). Catalysed by glycerate 2-kinase: F9K07_08585.
5) 2-Phospho-D-glycerate <=> Phosphoenolpyruvate. 2-Phospho-D-glycerate <=> Phosphoenolpyruvate + H2O (R00658, EC 4.2.1.11). Catalysed by enolase 1/2/3: F9K07_20000.
6) Phosphoenolpyruvate <=> Oxaloacetate. Reaction R00345 (F9K07_08430), as in step 1 of reaction sequence 10.
7) Oxaloacetate <=> (S)-Malate. Reaction R00342 (F9K07_09695), as in step 2 of reaction sequence 10.
8) (S)-Malate <=> L-Malyl-CoA. Reaction R01256. No gene is listed for this step.
9) L-Malyl-CoA <=> Glyoxylate. Reaction R00473 (F9K07_00140), as in step 14 of reaction sequence 11.
10) Glyoxylate <=> Glycine. Reaction R00588. No gene is listed for this step.

[Reaction sequence 18 (genes listed for only part of it)]
1) trans-Cinnamate <=> cis-3-(3-Carboxyethenyl)-3,5-cyclohexadiene-1,2-diol. trans-Cinnamate + Oxygen + NADH + H+ <=> cis-3-(3-Carboxyethenyl)-3,5-cyclohexadiene-1,2-diol + NAD+ (R06783, EC 1.14.12.19). Catalysed by 3-phenylpropionate/trans-cinnamate dioxygenase ferredoxin reductase component: F9K07_04235.
2) cis-3-(3-Carboxyethenyl)-3,5-cyclohexadiene-1,2-diol <=> trans-2,3-Dihydroxycinnamate. Reaction R06785. No gene is listed for this step.
3) From the substrate of step 1: trans-Cinnamate => trans-3-Hydroxycinnamate. Reaction R06781. No gene is listed for this step.
4) trans-3-Hydroxycinnamate <=> trans-2,3-Dihydroxycinnamate. trans-3-Hydroxycinnamate + Oxygen + NADH + H+ <=> trans-2,3-Dihydroxycinnamate + H2O + NAD+ (R06787, EC 1.14.13.127). Catalysed by 3-(3-hydroxy-phenyl)propionate hydroxylase: F9K07_05545, F9K07_11470, F9K07_23495.
5) trans-2,3-Dihydroxycinnamate <=> 2-Hydroxy-6-ketononatrienedioate. trans-2,3-Dihydroxycinnamate + Oxygen <=> 2-Hydroxy-6-ketononatrienedioate (R06788, EC 1.13.11.16). Catalysed by 2,3-dihydroxyphenylpropionate 1,2-dioxygenase: F9K07_11465.
6) 2-Hydroxy-6-ketononatrienedioate <=> 2-Hydroxy-2,4-pentadienoate. 2-Hydroxy-6-ketononatrienedioate + H2O <=> 2-Hydroxy-2,4-pentadienoate + Fumarate (R06789, EC 3.7.1.14). Catalysed by 2-hydroxy-6-oxonona-2,4-dienedioate hydrolase: F9K07_11475.
7) 2-Hydroxy-2,4-pentadienoate <=> 4-Hydroxy-2-oxopentanoate. Reaction R02601 (F9K07_08485, mhpD, dmpE), as in step 5 of reaction sequence 1.
8) 4-Hydroxy-2-oxopentanoate <=> Acetaldehyde. Reaction R00750 (dmpG), as in step 6 of reaction sequence 1.
9) Acetaldehyde <=> Acetyl-CoA. Reaction R00228 (F9K07_02770, F9K07_11455), as in step 7 of reaction sequence 1.

[Reaction sequence 19 (genes listed for only part of it)]
1) Phenylacetic acid <=> Phenylacetyl-CoA. ATP + Phenylacetic acid + CoA <=> AMP + Diphosphate + Phenylacetyl-CoA (R02539, EC 6.2.1.30). Catalysed by phenylacetate-CoA ligase: paaF (F9K07_24050).
2) Phenylacetyl-CoA <=> 2-(1,2-Epoxy-1,2-dihydrophenyl)acetyl-CoA. Phenylacetyl-CoA + Oxygen + NADPH + H+ <=> 2-(1,2-Epoxy-1,2-dihydrophenyl)acetyl-CoA + H2O + NADP+ (R09838, EC 1.14.13.149). Catalysed by ring-1,2-phenylacetyl-CoA epoxidase subunit PaaA: paaA (F9K07_04100); ring-1,2-phenylacetyl-CoA epoxidase subunit PaaB: F9K07_04095; ring-1,2-phenylacetyl-CoA epoxidase subunit PaaC: paaC (F9K07_04090); ring-1,2-phenylacetyl-CoA epoxidase subunit PaaD: paaJ (F9K07_04085); ring-1,2-phenylacetyl-CoA epoxidase subunit PaaE: F9K07_04080.
3) 2-(1,2-Epoxy-1,2-dihydrophenyl)acetyl-CoA <=> 2-Oxepin-2(3H)-ylideneacetyl-CoA (R09837, EC 5.3.3.18). Catalysed by 2-(1,2-epoxy-1,2-dihydrophenyl)acetyl-CoA isomerase: F9K07_03095, F9K07_07765, F9K07_07845, F9K07_08240, F9K07_18830, F9K07_20410, F9K07_24060, F9K07_24685.
4) 2-Oxepin-2(3H)-ylideneacetyl-CoA <=> 3-Oxo-5,6-dehydrosuberyl-CoA semialdehyde. Reaction R09836. No gene is listed for this step.
5) 3-Oxo-5,6-dehydrosuberyl-CoA semialdehyde <=> 3-Oxo-5,6-dehydrosuberyl-CoA. Reaction R09820. No gene is listed for this step.
6) 3-Oxo-5,6-dehydrosuberyl-CoA <=> 5-Carboxy-2-pentenoyl-CoA. 3-Oxo-5,6-dehydrosuberyl-CoA + CoA <=> 5-Carboxy-2-pentenoyl-CoA + Acetyl-CoA (R09839, EC 2.3.1.223). Catalysed by 2-(1,2-epoxy-1,2-dihydrophenyl)acetyl-CoA isomerase: F9K07_03095, F9K07_07765, F9K07_07845, F9K07_08240, F9K07_18830, F9K07_20410, F9K07_24060, F9K07_24685.
7) 5-Carboxy-2-pentenoyl-CoA <=> (3S)-3-Hydroxyadipyl-CoA. 5-Carboxy-2-pentenoyl-CoA + H2O <=> (3S)-3-Hydroxyadipyl-CoA (R06942, EC 4.2.1.17). Catalysed by enoyl-CoA hydratase: F9K07_05585, F9K07_24065; 3-hydroxyacyl-CoA dehydrogenase / enoyl-CoA hydratase / 3-hydroxybutyryl-CoA epimerase: F9K07_03155, F9K07_13550.

Name of this pathway: Microbial metabolism in diverse environments - Hydrogenophaga sp. BPS33
KEGG pathway hyn01120
Class: Pathway map
